Transport in Saccharomyces cerevisiae S288C (part 42 of 50)
Subsystem of modelSCE_EST (edkerk/pcSecYeastSpecies), a genome-scale metabolic model of Saccharomyces cerevisiae S288C. It holds 9745 reactions and 290 genes.
The model file names no subsystems; reactions are grouped by the subsystem or pathway that their identifiers have in BiGG, VMH, KEGG or MetaCyc, so a group may be only a fragment of its pathway.

reaction | equation | compartment | EC | gene rule | PMID
YCL001W_transportFromGolgiToOthercompartment: YCL001W mature transportFromGolgiToOthercompartment | YCL001W_mature [Golgi] => YCL001W_folding [Golgi membrane] | several | - | - | -
sec_Rer1p_Ret2p_Cop1p_Sec27p_Sec21p_Bet1p_complex_formation | YIL004C_folding [endoplasmic reticulum membrane] + YDL145C_folding [Golgi membrane] + YGL137W_folding [Golgi] + 4 YFR051C_folding [Golgi] + YCL001W_folding [Golgi membrane] + YNL287W_folding [Golgi membrane] => sec_Rer1p_Ret2p_Cop1p_Sec27p_Sec21p_Bet1p_complex [Golgi membrane] | several | - | - | -
YCR017C_co_translation_TC_sec_SPC_complex: YCR017C Signal peptidase | H2O [cytoplasm] + YCR017C_translocate_3 [cytoplasm] => YCR017C [endoplasmic reticulum] + YCR017C_sp [endoplasmic reticulum] | several | - | - | -
YCR017C_export_sp_to_c: YCR017C_export sp to cytosol | YCR017C_sp [endoplasmic reticulum] => YCR017C_sp [cytoplasm] | several | - | - | -
YCR017C_GPIRII_sec_Bst1p_complex: YCR017C_GPI_removes the acyl chain from the inositol_Bst1p | YCR017C_GPI_G1 [endoplasmic reticulum] => palmitate [endoplasmic reticulum membrane] + YCR017C_GPI_G2 [endoplasmic reticulum] | several | - | - | -
YCR017C_ERADM_sec_Sbh1p_Sss1p_Ssh1p_Cdc48p_Ubx2p_Ufd1p_Npl4p_complex: YCR017C GPI G6 M9 ERADM sec Sbh1p Sss1p Ssh1p Cdc48p Ubx2p Ufd1p Npl4p complex | 8 Ubiquitin_for_Transfer [cytoplasm] + YCR017C_GPI_G6_M9_misf_G5 [endoplasmic reticulum] => 8 Ubiquitin [cytoplasm] + YCR017C_GPI_G6_M9_misf_G6 [cytoplasm] | several | - | - | -
YCR017C_ERAD7A_sec_Dsk2p_Rad23p_Png1p_Uba1p_complex: YCR017C GPI G6 M9 ERAD sec Dsk2p Rad23p Png1p Uba1p complex | YCR017C_GPI_G6_M9_misf_G6 [cytoplasm] => 10 N-acetyl-alpha-D-glucosamine 1-phosphate [cytoplasm] + 35 D-mannose [endoplasmic reticulum] + YCR017C_misfolding [cytoplasm] | several | - | - | -
YCR017C_COPII_ERGL_sec_Sec13p_Sec31p_Sec16p_Sed4p_Sec5p_Sec17p_complex: YCR017C_GPI_G6_M8_COPII_GPI_ERGLB_Sec13p_Sec31p_Sec16p_Sed4p_Sec5p_Sec17p COPII formation | YCR017C_GPI_G6_M8_GPI_G1_COP [endoplasmic reticulum] => YCR017C_GPI_G6_M8_GPI_G2_COP [cytoplasm] | several | - | - | -
YCR017C_COPII_ERGL_sec_Ypt1p_Uso1p_bug1p_Bet3p_Bet5p_Trs20p_Trs23p_Trs31p_Trs33p_complex: YCR017C_GPI_G6_M8_COPII_GPI_ERGLB_Ypt1p_Uso1p_bug1p_Bet3p_Bet5p_Trs20p_Trs23p_Trs31p_Trs33p COPII fusion | H2O [cytoplasm] + GTP [cytoplasm] + YCR017C_GPI_G6_M8_GPI_G2_COP [cytoplasm] => H+ [cytoplasm] + phosphate [cytoplasm] + GDP [cytoplasm] + YCR017C_GPI_G6_M8 [Golgi] | several | - | - | -
YCR017C_GLER_COPI_formation_sec_Arf1p_Gea1p_Gea2p_Rer1p_Erd2p_Cop1p_Sec26p_Sec27p_Sec21p_Ret2p_Sec28p_Ret3p_complex: YCR017C GPI G6 M8 GNG G4 mature GLER COPI formation Arf1p Gea1p Gea2p Rer1p Erd2p Cop1p Sec26p Sec27p Sec21p Ret2p Sec28p Ret3p | 2 H2O [cytoplasm] + 2 GTP [cytoplasm] + YCR017C_GPI_G6_M8_GNG_G4_mature [Golgi] => 2 H+ [cytoplasm] + 2 phosphate [cytoplasm] + 2 GDP [cytoplasm] + YCR017C_GPI_G6_M8_GNG_G4_mature_COPI_G1 [cytoplasm] | several | - | - | -
YCR017C_GLER_COPI_uncoating_and_fission_sec_Rer1p_Ret2p_Cop1p_Sec27p_Sec21p_Bet1p_complex: YCR017C GPI G6 M8 GNG G4 mature GLER COPI uncoating and fission Rer1p Ret2p Cop1p Sec27p Sec21p Bet1p | YCR017C_GPI_G6_M8_GNG_G4_mature_COPI_G1 [cytoplasm] => YCR017C_mature [endoplasmic reticulum] | several | - | - | -
YCR017C_GLER3_Final_demand: YCR017C_GPI_G6_M8_GNG_G4_mature_GLER3_final demand | YCR017C_mature [endoplasmic reticulum] => YCR017C_folding [endoplasmic reticulum membrane] | several | - | - | -
YCR044C_co_translation_TC_sec_SPC_complex: YCR044C Signal peptidase | H2O [cytoplasm] + YCR044C_translocate_3 [cytoplasm] => YCR044C [endoplasmic reticulum] + YCR044C_sp [endoplasmic reticulum] | several | - | - | -
YCR044C_export_sp_to_c: YCR044C_export sp to cytosol | YCR044C_sp [endoplasmic reticulum] => YCR044C_sp [cytoplasm] | several | - | - | -
YCR044C_ERADM_sec_Sbh1p_Sss1p_Ssh1p_Cdc48p_Ubx2p_Ufd1p_Npl4p_complex | 8 Ubiquitin_for_Transfer [cytoplasm] + YCR044C_misf_G5 [endoplasmic reticulum] => 8 Ubiquitin [cytoplasm] + YCR044C_misf_G6 [cytoplasm] | several | - | - | -
YCR044C_COPII_ERGL_sec_Sec13p_Sec31p_Sec16p_Sed4p_Sec5p_Sec17p_complex: YCR044C_COPII_common_ERGLA_Sec12p_Sar1p_Sec23p_Sec24p_Erv29p COPII formation | YCR044C_COP_coated [endoplasmic reticulum] => YCR044C_COP_coated [cytoplasm] | several | - | - | -
YCR044C_COPII_ERGL_sec_Ypt1p_Uso1p_bug1p_Bet3p_Bet5p_Trs20p_Trs23p_Trs31p_Trs33p_complex: YCR044C_COPII_common_ERGLA_Ypt1p_Uso1p_bug1p_Bet3p_Bet5p_Trs20p_Trs23p_Trs31p_Trs33p COPII fusion | H2O [cytoplasm] + GTP [cytoplasm] + YCR044C_COP_coated [cytoplasm] => H+ [cytoplasm] + phosphate [cytoplasm] + GDP [cytoplasm] + YCR044C [Golgi] | several | - | - | -
YCR044C_GLER_COPI_formation_sec_Arf1p_Gea1p_Gea2p_Rer1p_Erd2p_Cop1p_Sec26p_Sec27p_Sec21p_Ret2p_Sec28p_Ret3p_complex: YCR044C mature GLER COPI formation Arf1p Gea1p Gea2p Rer1p Erd2p Cop1p Sec26p Sec27p Sec21p Ret2p Sec28p Ret3p | 2 H2O [cytoplasm] + 2 GTP [cytoplasm] + YCR044C_mature [Golgi] => 2 H+ [cytoplasm] + 2 phosphate [cytoplasm] + 2 GDP [cytoplasm] + YCR044C_mature_COPI_G1 [cytoplasm] | several | - | - | -
YCR044C_GLER_COPI_uncoating_and_fission_sec_Rer1p_Ret2p_Cop1p_Sec27p_Sec21p_Bet1p_complex: YCR044C mature GLER COPI uncoating and fission Rer1p Ret2p Cop1p Sec27p Sec21p Bet1p | YCR044C_mature_COPI_G1 [cytoplasm] => YCR044C_mature [endoplasmic reticulum] | several | - | - | -
YCR044C_GLER3_Final_demand: YCR044C_mature_GLER3_final demand | YCR044C_mature [endoplasmic reticulum] => YCR044C_folding [endoplasmic reticulum membrane] | several | - | - | -
YCR067C_co_translation_TC_sec_SPC_complex: YCR067C Signal peptidase | H2O [cytoplasm] + YCR067C_translocate_3 [cytoplasm] => YCR067C [endoplasmic reticulum] + YCR067C_sp [endoplasmic reticulum] | several | - | - | -
YCR067C_export_sp_to_c: YCR067C_export sp to cytosol | YCR067C_sp [endoplasmic reticulum] => YCR067C_sp [cytoplasm] | several | - | - | -
YCR067C_ERADM_sec_Sbh1p_Sss1p_Ssh1p_Cdc48p_Ubx2p_Ufd1p_Npl4p_complex: YCR067C M9 ERADM sec Sbh1p Sss1p Ssh1p Cdc48p Ubx2p Ufd1p Npl4p complex | 8 Ubiquitin_for_Transfer [cytoplasm] + YCR067C_M9_misf_G5 [endoplasmic reticulum] => 8 Ubiquitin [cytoplasm] + YCR067C_M9_misf_G6 [cytoplasm] | several | - | - | -
YCR067C_ERAD7A_sec_Dsk2p_Rad23p_Png1p_Uba1p_complex: YCR067C M9 ERAD sec Dsk2p Rad23p Png1p Uba1p complex | YCR067C_M9_misf_G6 [cytoplasm] => 6 N-acetyl-alpha-D-glucosamine 1-phosphate [cytoplasm] + 21 D-mannose [endoplasmic reticulum] + YCR067C_misfolding [cytoplasm] | several | - | - | -
YCR067C_COPII_ERGL_sec_Sec13p_Sec31p_Sec16p_Sed4p_Sec5p_Sec17p_complex: YCR067C_M8_COPII_common_ERGLA_Sec12p_Sar1p_Sec23p_Sec24p_Erv29p COPII formation | YCR067C_M8_COP_coated [endoplasmic reticulum] => YCR067C_M8_COP_coated [cytoplasm] | several | - | - | -
YCR067C_COPII_ERGL_sec_Ypt1p_Uso1p_bug1p_Bet3p_Bet5p_Trs20p_Trs23p_Trs31p_Trs33p_complex: YCR067C_M8_COPII_common_ERGLA_Ypt1p_Uso1p_bug1p_Bet3p_Bet5p_Trs20p_Trs23p_Trs31p_Trs33p COPII fusion | H2O [cytoplasm] + GTP [cytoplasm] + YCR067C_M8_COP_coated [cytoplasm] => H+ [cytoplasm] + phosphate [cytoplasm] + GDP [cytoplasm] + YCR067C_M8 [Golgi] | several | - | - | -
YCR067C_GLER_COPI_formation_sec_Arf1p_Gea1p_Gea2p_Rer1p_Erd2p_Cop1p_Sec26p_Sec27p_Sec21p_Ret2p_Sec28p_Ret3p_complex: YCR067C M8 GNG G4 mature GLER COPI formation Arf1p Gea1p Gea2p Rer1p Erd2p Cop1p Sec26p Sec27p Sec21p Ret2p Sec28p Ret3p | 2 H2O [cytoplasm] + 2 GTP [cytoplasm] + YCR067C_M8_GNG_G4_mature [Golgi] => 2 H+ [cytoplasm] + 2 phosphate [cytoplasm] + 2 GDP [cytoplasm] + YCR067C_M8_GNG_G4_mature_COPI_G1 [cytoplasm] | several | - | - | -
YCR067C_GLER_COPI_uncoating_and_fission_sec_Rer1p_Ret2p_Cop1p_Sec27p_Sec21p_Bet1p_complex: YCR067C M8 GNG G4 mature GLER COPI uncoating and fission Rer1p Ret2p Cop1p Sec27p Sec21p Bet1p | YCR067C_M8_GNG_G4_mature_COPI_G1 [cytoplasm] => YCR067C_mature [endoplasmic reticulum] | several | - | - | -
YCR067C_GLER3_Final_demand: YCR067C_M8_GNG_G4_mature_GLER3_final demand | YCR067C_mature [endoplasmic reticulum] => YCR067C_folding [endoplasmic reticulum membrane] | several | - | - | -
YDL092W_importing_n: Importing YDL092W into n | YDL092W_peptide [cytoplasm] => YDL092W_peptide [nucleus] | several | - | - | -
YDL092W_subunit_export_n: export YDL092W subunit from n | YDL092W_subunit [nucleus] => YDL092W_subunit [cytoplasm] | several | - | - | -
YDL126C_Post_translation_PSTA_sec_BIP_NEFS_complex | 21 H2O [cytoplasm] + 21 ATP [cytoplasm] + YDL126C_translocate_3 [cytoplasm] => 21 H+ [cytoplasm] + 21 phosphate [cytoplasm] + 21 ADP [cytoplasm] + YDL126C [endoplasmic reticulum] | several | - | - | -
YDL126C_ERADL_sec_Sbh1p_Sss1p_Ssh1p_Cdc48p_Ubx2p_Ufd1p_Npl4p_complex: YDL126C_Survaliancecplx formation of misfoled protein_Yos9p_Hrd1p_Hrd3p | 8 Ubiquitin_for_Transfer [cytoplasm] + YDL126C_misf_G5 [endoplasmic reticulum] => 8 Ubiquitin [cytoplasm] + YDL126C_misf_G6 [cytoplasm] | several | - | - | -
YDL126C_COPII_ERGL_sec_Sec13p_Sec31p_Sec16p_Sed4p_Sec5p_Sec17p_complex: YDL126C_COPII_common_ERGLA_Sec12p_Sar1p_Sec23p_Sec24p_Erv29p COPII formation | YDL126C_COP_coated [endoplasmic reticulum] => YDL126C_COP_coated [cytoplasm] | several | - | - | -
YDL126C_COPII_ERGL_sec_Ypt1p_Uso1p_bug1p_Bet3p_Bet5p_Trs20p_Trs23p_Trs31p_Trs33p_complex: YDL126C_COPII_common_ERGLA_Ypt1p_Uso1p_bug1p_Bet3p_Bet5p_Trs20p_Trs23p_Trs31p_Trs33p COPII fusion | H2O [cytoplasm] + GTP [cytoplasm] + YDL126C_COP_coated [cytoplasm] => H+ [cytoplasm] + phosphate [cytoplasm] + GDP [cytoplasm] + YDL126C [Golgi] | several | - | - | -
YDL126C_GLER_COPI_formation_sec_Arf1p_Gea1p_Gea2p_Rer1p_Erd2p_Cop1p_Sec26p_Sec27p_Sec21p_Ret2p_Sec28p_Ret3p_complex: YDL126C mature GLER COPI formation Arf1p Gea1p Gea2p Rer1p Erd2p Cop1p Sec26p Sec27p Sec21p Ret2p Sec28p Ret3p | 2 H2O [cytoplasm] + 2 GTP [cytoplasm] + YDL126C_mature [Golgi] => 2 H+ [cytoplasm] + 2 phosphate [cytoplasm] + 2 GDP [cytoplasm] + YDL126C_mature_COPI_G1 [cytoplasm] | several | - | - | -
YDL126C_GLER_COPI_uncoating_and_fission_sec_Rer1p_Ret2p_Cop1p_Sec27p_Sec21p_Bet1p_complex: YDL126C mature GLER COPI uncoating and fission Rer1p Ret2p Cop1p Sec27p Sec21p Bet1p | YDL126C_mature_COPI_G1 [cytoplasm] => YDL126C_mature [endoplasmic reticulum] | several | - | - | -
YDL145C_Post_translation_PSTA_sec_BIP_NEFS_complex | 30 H2O [cytoplasm] + 30 ATP [cytoplasm] + YDL145C_translocate_3 [cytoplasm] => 30 H+ [cytoplasm] + 30 phosphate [cytoplasm] + 30 ADP [cytoplasm] + YDL145C [endoplasmic reticulum] | several | - | - | -
YDL145C_ERADL_sec_Sbh1p_Sss1p_Ssh1p_Cdc48p_Ubx2p_Ufd1p_Npl4p_complex: YDL145C_Survaliancecplx formation of misfoled protein_Yos9p_Hrd1p_Hrd3p | 8 Ubiquitin_for_Transfer [cytoplasm] + YDL145C_misf_G5 [endoplasmic reticulum] => 8 Ubiquitin [cytoplasm] + YDL145C_misf_G6 [cytoplasm] | several | - | - | -
YDL145C_COPII_ERGL_sec_Sec13p_Sec31p_Sec16p_Sed4p_Sec5p_Sec17p_complex: YDL145C_COPII_common_ERGLA_Sec12p_Sar1p_Sec23p_Sec24p_Erv29p COPII formation | YDL145C_COP_coated [endoplasmic reticulum] => YDL145C_COP_coated [cytoplasm] | several | - | - | -
YDL145C_COPII_ERGL_sec_Ypt1p_Uso1p_bug1p_Bet3p_Bet5p_Trs20p_Trs23p_Trs31p_Trs33p_complex: YDL145C_COPII_common_ERGLA_Ypt1p_Uso1p_bug1p_Bet3p_Bet5p_Trs20p_Trs23p_Trs31p_Trs33p COPII fusion | H2O [cytoplasm] + GTP [cytoplasm] + YDL145C_COP_coated [cytoplasm] => H+ [cytoplasm] + phosphate [cytoplasm] + GDP [cytoplasm] + YDL145C [Golgi] | several | - | - | -
YDL145C_transportFromGolgiToOthercompartment: YDL145C mature transportFromGolgiToOthercompartment | YDL145C_mature [Golgi] => YDL145C_folding [Golgi membrane] | several | - | - | -
YDL192W_Post_translation_PSTA_sec_BIP_NEFS_complex | 5 H2O [cytoplasm] + 5 ATP [cytoplasm] + YDL192W_translocate_3 [cytoplasm] => 5 H+ [cytoplasm] + 5 phosphate [cytoplasm] + 5 ADP [cytoplasm] + YDL192W [endoplasmic reticulum] | several | - | - | -
YDL192W_ERADL_sec_Sbh1p_Sss1p_Ssh1p_Cdc48p_Ubx2p_Ufd1p_Npl4p_complex: YDL192W_Survaliancecplx formation of misfoled protein_Yos9p_Hrd1p_Hrd3p | 8 Ubiquitin_for_Transfer [cytoplasm] + YDL192W_misf_G5 [endoplasmic reticulum] => 8 Ubiquitin [cytoplasm] + YDL192W_misf_G6 [cytoplasm] | several | - | - | -
YDL192W_COPII_ERGL_sec_Sec13p_Sec31p_Sec16p_Sed4p_Sec5p_Sec17p_complex: YDL192W_COPII_common_ERGLA_Sec12p_Sar1p_Sec23p_Sec24p_Erv29p COPII formation | YDL192W_COP_coated [endoplasmic reticulum] => YDL192W_COP_coated [cytoplasm] | several | - | - | -
YDL192W_COPII_ERGL_sec_Ypt1p_Uso1p_bug1p_Bet3p_Bet5p_Trs20p_Trs23p_Trs31p_Trs33p_complex: YDL192W_COPII_common_ERGLA_Ypt1p_Uso1p_bug1p_Bet3p_Bet5p_Trs20p_Trs23p_Trs31p_Trs33p COPII fusion | H2O [cytoplasm] + GTP [cytoplasm] + YDL192W_COP_coated [cytoplasm] => H+ [cytoplasm] + phosphate [cytoplasm] + GDP [cytoplasm] + YDL192W [Golgi] | several | - | - | -
YDL232W_co_translation_TC_sec_SPC_complex: YDL232W Signal peptidase | H2O [cytoplasm] + YDL232W_translocate_3 [cytoplasm] => YDL232W [endoplasmic reticulum] + YDL232W_sp [endoplasmic reticulum] | several | - | - | -
YDL232W_export_sp_to_c: YDL232W_export sp to cytosol | YDL232W_sp [endoplasmic reticulum] => YDL232W_sp [cytoplasm] | several | - | - | -
YDL232W_ERADM_sec_Sbh1p_Sss1p_Ssh1p_Cdc48p_Ubx2p_Ufd1p_Npl4p_complex | 8 Ubiquitin_for_Transfer [cytoplasm] + YDL232W_misf_G5 [endoplasmic reticulum] => 8 Ubiquitin [cytoplasm] + YDL232W_misf_G6 [cytoplasm] | several | - | - | -
YDL232W_COPII_ERGL_sec_Sec13p_Sec31p_Sec16p_Sed4p_Sec5p_Sec17p_complex: YDL232W_COPII_common_ERGLA_Sec12p_Sar1p_Sec23p_Sec24p_Erv29p COPII formation | YDL232W_COP_coated [endoplasmic reticulum] => YDL232W_COP_coated [cytoplasm] | several | - | - | -
YDL232W_COPII_ERGL_sec_Ypt1p_Uso1p_bug1p_Bet3p_Bet5p_Trs20p_Trs23p_Trs31p_Trs33p_complex: YDL232W_COPII_common_ERGLA_Ypt1p_Uso1p_bug1p_Bet3p_Bet5p_Trs20p_Trs23p_Trs31p_Trs33p COPII fusion | H2O [cytoplasm] + GTP [cytoplasm] + YDL232W_COP_coated [cytoplasm] => H+ [cytoplasm] + phosphate [cytoplasm] + GDP [cytoplasm] + YDL232W [Golgi] | several | - | - | -
YDL232W_GLER_COPI_formation_sec_Arf1p_Gea1p_Gea2p_Rer1p_Erd2p_Cop1p_Sec26p_Sec27p_Sec21p_Ret2p_Sec28p_Ret3p_complex: YDL232W mature GLER COPI formation Arf1p Gea1p Gea2p Rer1p Erd2p Cop1p Sec26p Sec27p Sec21p Ret2p Sec28p Ret3p | 2 H2O [cytoplasm] + 2 GTP [cytoplasm] + YDL232W_mature [Golgi] => 2 H+ [cytoplasm] + 2 phosphate [cytoplasm] + 2 GDP [cytoplasm] + YDL232W_mature_COPI_G1 [cytoplasm] | several | - | - | -
YDL232W_GLER_COPI_uncoating_and_fission_sec_Rer1p_Ret2p_Cop1p_Sec27p_Sec21p_Bet1p_complex: YDL232W mature GLER COPI uncoating and fission Rer1p Ret2p Cop1p Sec27p Sec21p Bet1p | YDL232W_mature_COPI_G1 [cytoplasm] => YDL232W_mature [endoplasmic reticulum] | several | - | - | -
YDL232W_GLER3_Final_demand: YDL232W_mature_GLER3_final demand | YDL232W_mature [endoplasmic reticulum] => YDL232W_folding [endoplasmic reticulum membrane] | several | - | - | -
YDR057W_co_translation_TC_sec_SPC_complex: YDR057W Signal peptidase | H2O [cytoplasm] + YDR057W_translocate_3 [cytoplasm] => YDR057W [endoplasmic reticulum] + YDR057W_sp [endoplasmic reticulum] | several | - | - | -
YDR057W_export_sp_to_c: YDR057W_export sp to cytosol | YDR057W_sp [endoplasmic reticulum] => YDR057W_sp [cytoplasm] | several | - | - | -
YDR057W_ERADL_sec_Sbh1p_Sss1p_Ssh1p_Cdc48p_Ubx2p_Ufd1p_Npl4p_complex: YDR057W_DSB_M9_Survaliancecplx formation of misfoled protein_Yos9p_Hrd1p_Hrd3p | 8 Ubiquitin_for_Transfer [cytoplasm] + YDR057W_DSB_M9_misf_G5 [endoplasmic reticulum] => 8 Ubiquitin [cytoplasm] + YDR057W_DSB_M9_misf_G6 [cytoplasm] | several | - | - | -
YDR057W_ERAD7A_sec_Dsk2p_Rad23p_Png1p_Uba1p_complex: YDR057W DSB M9 ERAD sec Dsk2p Rad23p Png1p Uba1p complex | YDR057W_DSB_M9_misf_G6 [cytoplasm] => 6 N-acetyl-alpha-D-glucosamine 1-phosphate [cytoplasm] + 21 D-mannose [endoplasmic reticulum] + YDR057W_misfolding [cytoplasm] | several | - | - | -
YDR057W_COPII_ERGL_sec_Sec13p_Sec31p_Sec16p_Sed4p_Sec5p_Sec17p_complex: YDR057W_DSB_M8_COPII_common_ERGLA_Sec12p_Sar1p_Sec23p_Sec24p_Erv29p COPII formation | YDR057W_DSB_M8_COP_coated [endoplasmic reticulum] => YDR057W_DSB_M8_COP_coated [cytoplasm] | several | - | - | -
YDR057W_COPII_ERGL_sec_Ypt1p_Uso1p_bug1p_Bet3p_Bet5p_Trs20p_Trs23p_Trs31p_Trs33p_complex: YDR057W_DSB_M8_COPII_common_ERGLA_Ypt1p_Uso1p_bug1p_Bet3p_Bet5p_Trs20p_Trs23p_Trs31p_Trs33p COPII fusion | H2O [cytoplasm] + GTP [cytoplasm] + YDR057W_DSB_M8_COP_coated [cytoplasm] => H+ [cytoplasm] + phosphate [cytoplasm] + GDP [cytoplasm] + YDR057W_DSB_M8 [Golgi] | several | - | - | -
YDR057W_GLER_COPI_formation_sec_Arf1p_Gea1p_Gea2p_Rer1p_Erd2p_Cop1p_Sec26p_Sec27p_Sec21p_Ret2p_Sec28p_Ret3p_complex: YDR057W DSB M8 GNG G4 mature GLER COPI formation Arf1p Gea1p Gea2p Rer1p Erd2p Cop1p Sec26p Sec27p Sec21p Ret2p Sec28p Ret3p | 2 H2O [cytoplasm] + 2 GTP [cytoplasm] + YDR057W_DSB_M8_GNG_G4_mature [Golgi] => 2 H+ [cytoplasm] + 2 phosphate [cytoplasm] + 2 GDP [cytoplasm] + YDR057W_DSB_M8_GNG_G4_mature_COPI_G1 [cytoplasm] | several | - | - | -
YDR057W_GLER_COPI_uncoating_and_fission_sec_Rer1p_Ret2p_Cop1p_Sec27p_Sec21p_Bet1p_complex: YDR057W DSB M8 GNG G4 mature GLER COPI uncoating and fission Rer1p Ret2p Cop1p Sec27p Sec21p Bet1p | YDR057W_DSB_M8_GNG_G4_mature_COPI_G1 [cytoplasm] => YDR057W_mature [endoplasmic reticulum] | several | - | - | -
YDR057W_GLER3_Final_demand: YDR057W_DSB_M8_GNG_G4_mature_GLER3_final demand | YDR057W_mature [endoplasmic reticulum] => YDR057W_folding [endoplasmic reticulum membrane] | several | - | - | -
YDR086C_Post_translation_PSTA_sec_BIP_NEFS_complex | 2 H2O [cytoplasm] + 2 ATP [cytoplasm] + YDR086C_translocate_3 [cytoplasm] => 2 H+ [cytoplasm] + 2 phosphate [cytoplasm] + 2 ADP [cytoplasm] + YDR086C [endoplasmic reticulum] | several | - | - | -
YDR086C_ERADM_sec_Sbh1p_Sss1p_Ssh1p_Cdc48p_Ubx2p_Ufd1p_Npl4p_complex | 8 Ubiquitin_for_Transfer [cytoplasm] + YDR086C_misf_G5 [endoplasmic reticulum] => 8 Ubiquitin [cytoplasm] + YDR086C_misf_G6 [cytoplasm] | several | - | - | -
YDR086C_COPII_ERGL_sec_Sec13p_Sec31p_Sec16p_Sed4p_Sec5p_Sec17p_complex: YDR086C_COPII_common_ERGLA_Sec12p_Sar1p_Sec23p_Sec24p_Erv29p COPII formation | YDR086C_COP_coated [endoplasmic reticulum] => YDR086C_COP_coated [cytoplasm] | several | - | - | -
YDR086C_COPII_ERGL_sec_Ypt1p_Uso1p_bug1p_Bet3p_Bet5p_Trs20p_Trs23p_Trs31p_Trs33p_complex: YDR086C_COPII_common_ERGLA_Ypt1p_Uso1p_bug1p_Bet3p_Bet5p_Trs20p_Trs23p_Trs31p_Trs33p COPII fusion | H2O [cytoplasm] + GTP [cytoplasm] + YDR086C_COP_coated [cytoplasm] => H+ [cytoplasm] + phosphate [cytoplasm] + GDP [cytoplasm] + YDR086C [Golgi] | several | - | - | -
YDR086C_GLER_COPI_formation_sec_Arf1p_Gea1p_Gea2p_Rer1p_Erd2p_Cop1p_Sec26p_Sec27p_Sec21p_Ret2p_Sec28p_Ret3p_complex: YDR086C mature GLER COPI formation Arf1p Gea1p Gea2p Rer1p Erd2p Cop1p Sec26p Sec27p Sec21p Ret2p Sec28p Ret3p | 2 H2O [cytoplasm] + 2 GTP [cytoplasm] + YDR086C_mature [Golgi] => 2 H+ [cytoplasm] + 2 phosphate [cytoplasm] + 2 GDP [cytoplasm] + YDR086C_mature_COPI_G1 [cytoplasm] | several | - | - | -
YDR086C_GLER_COPI_uncoating_and_fission_sec_Rer1p_Ret2p_Cop1p_Sec27p_Sec21p_Bet1p_complex: YDR086C mature GLER COPI uncoating and fission Rer1p Ret2p Cop1p Sec27p Sec21p Bet1p | YDR086C_mature_COPI_G1 [cytoplasm] => YDR086C_mature [endoplasmic reticulum] | several | - | - | -
YDR086C_GLER3_Final_demand: YDR086C_mature_GLER3_final demand | YDR086C_mature [endoplasmic reticulum] => YDR086C_folding [endoplasmic reticulum membrane] | several | - | - | -
YDR238C_Post_translation_PSTA_sec_BIP_NEFS_complex | 24 H2O [cytoplasm] + 24 ATP [cytoplasm] + YDR238C_translocate_3 [cytoplasm] => 24 H+ [cytoplasm] + 24 phosphate [cytoplasm] + 24 ADP [cytoplasm] + YDR238C [endoplasmic reticulum] | several | - | - | -
YDR238C_ERADL_sec_Sbh1p_Sss1p_Ssh1p_Cdc48p_Ubx2p_Ufd1p_Npl4p_complex: YDR238C_Survaliancecplx formation of misfoled protein_Yos9p_Hrd1p_Hrd3p | 8 Ubiquitin_for_Transfer [cytoplasm] + YDR238C_misf_G5 [endoplasmic reticulum] => 8 Ubiquitin [cytoplasm] + YDR238C_misf_G6 [cytoplasm] | several | - | - | -
YDR238C_COPII_ERGL_sec_Sec13p_Sec31p_Sec16p_Sed4p_Sec5p_Sec17p_complex: YDR238C_COPII_common_ERGLA_Sec12p_Sar1p_Sec23p_Sec24p_Erv29p COPII formation | YDR238C_COP_coated [endoplasmic reticulum] => YDR238C_COP_coated [cytoplasm] | several | - | - | -
YDR238C_COPII_ERGL_sec_Ypt1p_Uso1p_bug1p_Bet3p_Bet5p_Trs20p_Trs23p_Trs31p_Trs33p_complex: YDR238C_COPII_common_ERGLA_Ypt1p_Uso1p_bug1p_Bet3p_Bet5p_Trs20p_Trs23p_Trs31p_Trs33p COPII fusion | H2O [cytoplasm] + GTP [cytoplasm] + YDR238C_COP_coated [cytoplasm] => H+ [cytoplasm] + phosphate [cytoplasm] + GDP [cytoplasm] + YDR238C [Golgi] | several | - | - | -
YDR245W_co_translation_TC_sec_SPC_complex: YDR245W Signal peptidase | H2O [cytoplasm] + YDR245W_translocate_3 [cytoplasm] => YDR245W [endoplasmic reticulum] + YDR245W_sp [endoplasmic reticulum] | several | - | - | -
YDR245W_export_sp_to_c: YDR245W_export sp to cytosol | YDR245W_sp [endoplasmic reticulum] => YDR245W_sp [cytoplasm] | several | - | - | -
YDR245W_ERADM_sec_Sbh1p_Sss1p_Ssh1p_Cdc48p_Ubx2p_Ufd1p_Npl4p_complex | 8 Ubiquitin_for_Transfer [cytoplasm] + YDR245W_misf_G5 [endoplasmic reticulum] => 8 Ubiquitin [cytoplasm] + YDR245W_misf_G6 [cytoplasm] | several | - | - | -
YDR245W_COPII_ERGL_sec_Sec13p_Sec31p_Sec16p_Sed4p_Sec5p_Sec17p_complex: YDR245W_COPII_common_ERGLA_Sec12p_Sar1p_Sec23p_Sec24p_Erv29p COPII formation | YDR245W_COP_coated [endoplasmic reticulum] => YDR245W_COP_coated [cytoplasm] | several | - | - | -
YDR245W_COPII_ERGL_sec_Ypt1p_Uso1p_bug1p_Bet3p_Bet5p_Trs20p_Trs23p_Trs31p_Trs33p_complex: YDR245W_COPII_common_ERGLA_Ypt1p_Uso1p_bug1p_Bet3p_Bet5p_Trs20p_Trs23p_Trs31p_Trs33p COPII fusion | H2O [cytoplasm] + GTP [cytoplasm] + YDR245W_COP_coated [cytoplasm] => H+ [cytoplasm] + phosphate [cytoplasm] + GDP [cytoplasm] + YDR245W [Golgi] | several | - | - | -
YDR245W_GLER_COPI_formation_sec_Arf1p_Gea1p_Gea2p_Rer1p_Erd2p_Cop1p_Sec26p_Sec27p_Sec21p_Ret2p_Sec28p_Ret3p_complex: YDR245W mature GLER COPI formation Arf1p Gea1p Gea2p Rer1p Erd2p Cop1p Sec26p Sec27p Sec21p Ret2p Sec28p Ret3p | 2 H2O [cytoplasm] + 2 GTP [cytoplasm] + YDR245W_mature [Golgi] => 2 H+ [cytoplasm] + 2 phosphate [cytoplasm] + 2 GDP [cytoplasm] + YDR245W_mature_COPI_G1 [cytoplasm] | several | - | - | -
YDR245W_GLER_COPI_uncoating_and_fission_sec_Rer1p_Ret2p_Cop1p_Sec27p_Sec21p_Bet1p_complex: YDR245W mature GLER COPI uncoating and fission Rer1p Ret2p Cop1p Sec27p Sec21p Bet1p | YDR245W_mature_COPI_G1 [cytoplasm] => YDR245W_mature [endoplasmic reticulum] | several | - | - | -
YDR245W_GLER3_Final_demand: YDR245W_mature_GLER3_final demand | YDR245W_mature [endoplasmic reticulum] => YDR245W_folding [endoplasmic reticulum membrane] | several | - | - | -
sec_MPoLII_complex_formation | YPL050C_folding [endoplasmic reticulum membrane] + YEL036C_folding [endoplasmic reticulum membrane] + YDR245W_folding [endoplasmic reticulum membrane] + YJL183W_folding [Golgi] + YJR075W_folding [Golgi] => sec_MPoLII_complex [Golgi membrane] | several | - | - | -
YDR246W_Post_translation_PSTA_sec_BIP_NEFS_complex | 6 H2O [cytoplasm] + 6 ATP [cytoplasm] + YDR246W_translocate_3 [cytoplasm] => 6 H+ [cytoplasm] + 6 phosphate [cytoplasm] + 6 ADP [cytoplasm] + YDR246W [endoplasmic reticulum] | several | - | - | -
YDR246W_ERADL_sec_Sbh1p_Sss1p_Ssh1p_Cdc48p_Ubx2p_Ufd1p_Npl4p_complex: YDR246W_Survaliancecplx formation of misfoled protein_Yos9p_Hrd1p_Hrd3p | 8 Ubiquitin_for_Transfer [cytoplasm] + YDR246W_misf_G5 [endoplasmic reticulum] => 8 Ubiquitin [cytoplasm] + YDR246W_misf_G6 [cytoplasm] | several | - | - | -
YDR246W_COPII_ERGL_sec_Sec13p_Sec31p_Sec16p_Sed4p_Sec5p_Sec17p_complex: YDR246W_COPII_common_ERGLA_Sec12p_Sar1p_Sec23p_Sec24p_Erv29p COPII formation | YDR246W_COP_coated [endoplasmic reticulum] => YDR246W_COP_coated [cytoplasm] | several | - | - | -
YDR246W_COPII_ERGL_sec_Ypt1p_Uso1p_bug1p_Bet3p_Bet5p_Trs20p_Trs23p_Trs31p_Trs33p_complex: YDR246W_COPII_common_ERGLA_Ypt1p_Uso1p_bug1p_Bet3p_Bet5p_Trs20p_Trs23p_Trs31p_Trs33p COPII fusion | H2O [cytoplasm] + GTP [cytoplasm] + YDR246W_COP_coated [cytoplasm] => H+ [cytoplasm] + phosphate [cytoplasm] + GDP [cytoplasm] + YDR246W [Golgi] | several | - | - | -
YDR292C_co_translation_TC_sec_SPC_complex: YDR292C Signal peptidase | H2O [cytoplasm] + YDR292C_translocate_3 [cytoplasm] => YDR292C [endoplasmic reticulum] + YDR292C_sp [endoplasmic reticulum] | several | - | - | -
YDR292C_export_sp_to_c: YDR292C_export sp to cytosol | YDR292C_sp [endoplasmic reticulum] => YDR292C_sp [cytoplasm] | several | - | - | -
YDR292C_ERADL_sec_Sbh1p_Sss1p_Ssh1p_Cdc48p_Ubx2p_Ufd1p_Npl4p_complex: YDR292C_Survaliancecplx formation of misfoled protein_Yos9p_Hrd1p_Hrd3p | 8 Ubiquitin_for_Transfer [cytoplasm] + YDR292C_misf_G5 [endoplasmic reticulum] => 8 Ubiquitin [cytoplasm] + YDR292C_misf_G6 [cytoplasm] | several | - | - | -
YDR292C_COPII_ERGL_sec_Sec13p_Sec31p_Sec16p_Sed4p_Sec5p_Sec17p_complex: YDR292C_COPII_common_ERGLA_Sec12p_Sar1p_Sec23p_Sec24p_Erv29p COPII formation | YDR292C_COP_coated [endoplasmic reticulum] => YDR292C_COP_coated [cytoplasm] | several | - | - | -
YDR292C_COPII_ERGL_sec_Ypt1p_Uso1p_bug1p_Bet3p_Bet5p_Trs20p_Trs23p_Trs31p_Trs33p_complex: YDR292C_COPII_common_ERGLA_Ypt1p_Uso1p_bug1p_Bet3p_Bet5p_Trs20p_Trs23p_Trs31p_Trs33p COPII fusion | H2O [cytoplasm] + GTP [cytoplasm] + YDR292C_COP_coated [cytoplasm] => H+ [cytoplasm] + phosphate [cytoplasm] + GDP [cytoplasm] + YDR292C [Golgi] | several | - | - | -
YDR292C_GLER_COPI_formation_sec_Arf1p_Gea1p_Gea2p_Rer1p_Erd2p_Cop1p_Sec26p_Sec27p_Sec21p_Ret2p_Sec28p_Ret3p_complex: YDR292C mature GLER COPI formation Arf1p Gea1p Gea2p Rer1p Erd2p Cop1p Sec26p Sec27p Sec21p Ret2p Sec28p Ret3p | 2 H2O [cytoplasm] + 2 GTP [cytoplasm] + YDR292C_mature [Golgi] => 2 H+ [cytoplasm] + 2 phosphate [cytoplasm] + 2 GDP [cytoplasm] + YDR292C_mature_COPI_G1 [cytoplasm] | several | - | - | -
YDR292C_GLER_COPI_uncoating_and_fission_sec_Rer1p_Ret2p_Cop1p_Sec27p_Sec21p_Bet1p_complex: YDR292C mature GLER COPI uncoating and fission Rer1p Ret2p Cop1p Sec27p Sec21p Bet1p | YDR292C_mature_COPI_G1 [cytoplasm] => YDR292C_mature [endoplasmic reticulum] | several | - | - | -
YDR292C_GLER3_Final_demand: YDR292C_mature_GLER3_final demand | YDR292C_mature [endoplasmic reticulum] => YDR292C_folding [endoplasmic reticulum membrane] | several | - | - | -
YDR331W_co_translation_TC_sec_SPC_complex: YDR331W Signal peptidase | H2O [cytoplasm] + YDR331W_translocate_3 [cytoplasm] => YDR331W [endoplasmic reticulum] + YDR331W_sp [endoplasmic reticulum] | several | - | - | -
YDR331W_export_sp_to_c: YDR331W_export sp to cytosol | YDR331W_sp [endoplasmic reticulum] => YDR331W_sp [cytoplasm] | several | - | - | -
YDR331W_GPIRII_sec_Bst1p_complex: YDR331W_DSB_GPI_removes the acyl chain from the inositol_Bst1p | YDR331W_DSB_GPI_G1 [endoplasmic reticulum] => palmitate [endoplasmic reticulum membrane] + YDR331W_DSB_GPI_G2 [endoplasmic reticulum] | several | - | - | -
YDR331W_ERADM_sec_Sbh1p_Sss1p_Ssh1p_Cdc48p_Ubx2p_Ufd1p_Npl4p_complex: YDR331W DSB GPI G6 M9 ERADM sec Sbh1p Sss1p Ssh1p Cdc48p Ubx2p Ufd1p Npl4p complex | 8 Ubiquitin_for_Transfer [cytoplasm] + YDR331W_DSB_GPI_G6_M9_misf_G5 [endoplasmic reticulum] => 8 Ubiquitin [cytoplasm] + YDR331W_DSB_GPI_G6_M9_misf_G6 [cytoplasm] | several | - | - | -
YDR331W_ERAD7A_sec_Dsk2p_Rad23p_Png1p_Uba1p_complex: YDR331W DSB GPI G6 M9 ERAD sec Dsk2p Rad23p Png1p Uba1p complex | YDR331W_DSB_GPI_G6_M9_misf_G6 [cytoplasm] => 4 N-acetyl-alpha-D-glucosamine 1-phosphate [cytoplasm] + 14 D-mannose [endoplasmic reticulum] + YDR331W_misfolding [cytoplasm] | several | - | - | -
YDR331W_COPII_ERGL_sec_Sec13p_Sec31p_Sec16p_Sed4p_Sec5p_Sec17p_complex: YDR331W_DSB_GPI_G6_M8_COPII_GPI_ERGLB_Sec13p_Sec31p_Sec16p_Sed4p_Sec5p_Sec17p COPII formation | YDR331W_DSB_GPI_G6_M8_GPI_G1_COP [endoplasmic reticulum] => YDR331W_DSB_GPI_G6_M8_GPI_G2_COP [cytoplasm] | several | - | - | -
YDR331W_COPII_ERGL_sec_Ypt1p_Uso1p_bug1p_Bet3p_Bet5p_Trs20p_Trs23p_Trs31p_Trs33p_complex: YDR331W_DSB_GPI_G6_M8_COPII_GPI_ERGLB_Ypt1p_Uso1p_bug1p_Bet3p_Bet5p_Trs20p_Trs23p_Trs31p_Trs33p COPII fusion | H2O [cytoplasm] + GTP [cytoplasm] + YDR331W_DSB_GPI_G6_M8_GPI_G2_COP [cytoplasm] => H+ [cytoplasm] + phosphate [cytoplasm] + GDP [cytoplasm] + YDR331W_DSB_GPI_G6_M8 [Golgi] | several | - | - | -
YDR331W_GLER_COPI_formation_sec_Arf1p_Gea1p_Gea2p_Rer1p_Erd2p_Cop1p_Sec26p_Sec27p_Sec21p_Ret2p_Sec28p_Ret3p_complex: YDR331W DSB GPI G6 M8 GNG G4 mature GLER COPI formation Arf1p Gea1p Gea2p Rer1p Erd2p Cop1p Sec26p Sec27p Sec21p Ret2p Sec28p Ret3p | 2 H2O [cytoplasm] + 2 GTP [cytoplasm] + YDR331W_DSB_GPI_G6_M8_GNG_G4_mature [Golgi] => 2 H+ [cytoplasm] + 2 phosphate [cytoplasm] + 2 GDP [cytoplasm] + YDR331W_DSB_GPI_G6_M8_GNG_G4_mature_COPI_G1 [cytoplasm] | several | - | - | -
YDR331W_GLER_COPI_uncoating_and_fission_sec_Rer1p_Ret2p_Cop1p_Sec27p_Sec21p_Bet1p_complex: YDR331W DSB GPI G6 M8 GNG G4 mature GLER COPI uncoating and fission Rer1p Ret2p Cop1p Sec27p Sec21p Bet1p | YDR331W_DSB_GPI_G6_M8_GNG_G4_mature_COPI_G1 [cytoplasm] => YDR331W_mature [endoplasmic reticulum] | several | - | - | -
YDR331W_GLER3_Final_demand: YDR331W_DSB_GPI_G6_M8_GNG_G4_mature_GLER3_final demand | YDR331W_mature [endoplasmic reticulum] => YDR331W_folding [endoplasmic reticulum membrane] | several | - | - | -
YDR358W_Post_translation_PSTA_sec_BIP_NEFS_complex | 14 H2O [cytoplasm] + 14 ATP [cytoplasm] + YDR358W_translocate_3 [cytoplasm] => 14 H+ [cytoplasm] + 14 phosphate [cytoplasm] + 14 ADP [cytoplasm] + YDR358W [endoplasmic reticulum] | several | - | - | -
YDR358W_ERADL_sec_Sbh1p_Sss1p_Ssh1p_Cdc48p_Ubx2p_Ufd1p_Npl4p_complex: YDR358W_Survaliancecplx formation of misfoled protein_Yos9p_Hrd1p_Hrd3p | 8 Ubiquitin_for_Transfer [cytoplasm] + YDR358W_misf_G5 [endoplasmic reticulum] => 8 Ubiquitin [cytoplasm] + YDR358W_misf_G6 [cytoplasm] | several | - | - | -
YDR358W_COPII_ERGL_sec_Sec13p_Sec31p_Sec16p_Sed4p_Sec5p_Sec17p_complex: YDR358W_COPII_common_ERGLA_Sec12p_Sar1p_Sec23p_Sec24p_Erv29p COPII formation | YDR358W_COP_coated [endoplasmic reticulum] => YDR358W_COP_coated [cytoplasm] | several | - | - | -
YDR358W_COPII_ERGL_sec_Ypt1p_Uso1p_bug1p_Bet3p_Bet5p_Trs20p_Trs23p_Trs31p_Trs33p_complex: YDR358W_COPII_common_ERGLA_Ypt1p_Uso1p_bug1p_Bet3p_Bet5p_Trs20p_Trs23p_Trs31p_Trs33p COPII fusion | H2O [cytoplasm] + GTP [cytoplasm] + YDR358W_COP_coated [cytoplasm] => H+ [cytoplasm] + phosphate [cytoplasm] + GDP [cytoplasm] + YDR358W [Golgi] | several | - | - | -
YDR434W_co_translation_TC_sec_SPC_complex: YDR434W Signal peptidase | H2O [cytoplasm] + YDR434W_translocate_3 [cytoplasm] => YDR434W [endoplasmic reticulum] + YDR434W_sp [endoplasmic reticulum] | several | - | - | -
YDR434W_export_sp_to_c: YDR434W_export sp to cytosol | YDR434W_sp [endoplasmic reticulum] => YDR434W_sp [cytoplasm] | several | - | - | -
YDR434W_GPIRII_sec_Bst1p_complex: YDR434W_GPI_removes the acyl chain from the inositol_Bst1p | YDR434W_GPI_G1 [endoplasmic reticulum] => palmitate [endoplasmic reticulum membrane] + YDR434W_GPI_G2 [endoplasmic reticulum] | several | - | - | -
YDR434W_ERADM_sec_Sbh1p_Sss1p_Ssh1p_Cdc48p_Ubx2p_Ufd1p_Npl4p_complex: YDR434W GPI G6 M9 ERADM sec Sbh1p Sss1p Ssh1p Cdc48p Ubx2p Ufd1p Npl4p complex | 8 Ubiquitin_for_Transfer [cytoplasm] + YDR434W_GPI_G6_M9_misf_G5 [endoplasmic reticulum] => 8 Ubiquitin [cytoplasm] + YDR434W_GPI_G6_M9_misf_G6 [cytoplasm] | several | - | - | -
YDR434W_ERAD7A_sec_Dsk2p_Rad23p_Png1p_Uba1p_complex: YDR434W GPI G6 M9 ERAD sec Dsk2p Rad23p Png1p Uba1p complex | YDR434W_GPI_G6_M9_misf_G6 [cytoplasm] => 10 N-acetyl-alpha-D-glucosamine 1-phosphate [cytoplasm] + 35 D-mannose [endoplasmic reticulum] + YDR434W_misfolding [cytoplasm] | several | - | - | -
YDR434W_COPII_ERGL_sec_Sec13p_Sec31p_Sec16p_Sed4p_Sec5p_Sec17p_complex: YDR434W_GPI_G6_M8_COPII_GPI_ERGLB_Sec13p_Sec31p_Sec16p_Sed4p_Sec5p_Sec17p COPII formation | YDR434W_GPI_G6_M8_GPI_G1_COP [endoplasmic reticulum] => YDR434W_GPI_G6_M8_GPI_G2_COP [cytoplasm] | several | - | - | -
YDR434W_COPII_ERGL_sec_Ypt1p_Uso1p_bug1p_Bet3p_Bet5p_Trs20p_Trs23p_Trs31p_Trs33p_complex: YDR434W_GPI_G6_M8_COPII_GPI_ERGLB_Ypt1p_Uso1p_bug1p_Bet3p_Bet5p_Trs20p_Trs23p_Trs31p_Trs33p COPII fusion | H2O [cytoplasm] + GTP [cytoplasm] + YDR434W_GPI_G6_M8_GPI_G2_COP [cytoplasm] => H+ [cytoplasm] + phosphate [cytoplasm] + GDP [cytoplasm] + YDR434W_GPI_G6_M8 [Golgi] | several | - | - | -
YDR434W_GLER_COPI_formation_sec_Arf1p_Gea1p_Gea2p_Rer1p_Erd2p_Cop1p_Sec26p_Sec27p_Sec21p_Ret2p_Sec28p_Ret3p_complex: YDR434W GPI G6 M8 GNG G4 mature GLER COPI formation Arf1p Gea1p Gea2p Rer1p Erd2p Cop1p Sec26p Sec27p Sec21p Ret2p Sec28p Ret3p | 2 H2O [cytoplasm] + 2 GTP [cytoplasm] + YDR434W_GPI_G6_M8_GNG_G4_mature [Golgi] => 2 H+ [cytoplasm] + 2 phosphate [cytoplasm] + 2 GDP [cytoplasm] + YDR434W_GPI_G6_M8_GNG_G4_mature_COPI_G1 [cytoplasm] | several | - | - | -
YDR434W_GLER_COPI_uncoating_and_fission_sec_Rer1p_Ret2p_Cop1p_Sec27p_Sec21p_Bet1p_complex: YDR434W GPI G6 M8 GNG G4 mature GLER COPI uncoating and fission Rer1p Ret2p Cop1p Sec27p Sec21p Bet1p | YDR434W_GPI_G6_M8_GNG_G4_mature_COPI_G1 [cytoplasm] => YDR434W_mature [endoplasmic reticulum] | several | - | - | -
YDR434W_GLER3_Final_demand: YDR434W_GPI_G6_M8_GNG_G4_mature_GLER3_final demand | YDR434W_mature [endoplasmic reticulum] => YDR434W_folding [endoplasmic reticulum membrane] | several | - | - | -
YDR472W_Post_translation_PSTA_sec_BIP_NEFS_complex | 7 H2O [cytoplasm] + 7 ATP [cytoplasm] + YDR472W_translocate_3 [cytoplasm] => 7 H+ [cytoplasm] + 7 phosphate [cytoplasm] + 7 ADP [cytoplasm] + YDR472W [endoplasmic reticulum] | several | - | - | -
YDR472W_ERADL_sec_Sbh1p_Sss1p_Ssh1p_Cdc48p_Ubx2p_Ufd1p_Npl4p_complex: YDR472W_Survaliancecplx formation of misfoled protein_Yos9p_Hrd1p_Hrd3p | 8 Ubiquitin_for_Transfer [cytoplasm] + YDR472W_misf_G5 [endoplasmic reticulum] => 8 Ubiquitin [cytoplasm] + YDR472W_misf_G6 [cytoplasm] | several | - | - | -
YDR472W_COPII_ERGL_sec_Sec13p_Sec31p_Sec16p_Sed4p_Sec5p_Sec17p_complex: YDR472W_COPII_common_ERGLA_Sec12p_Sar1p_Sec23p_Sec24p_Erv29p COPII formation | YDR472W_COP_coated [endoplasmic reticulum] => YDR472W_COP_coated [cytoplasm] | several | - | - | -
YDR472W_COPII_ERGL_sec_Ypt1p_Uso1p_bug1p_Bet3p_Bet5p_Trs20p_Trs23p_Trs31p_Trs33p_complex: YDR472W_COPII_common_ERGLA_Ypt1p_Uso1p_bug1p_Bet3p_Bet5p_Trs20p_Trs23p_Trs31p_Trs33p COPII fusion | H2O [cytoplasm] + GTP [cytoplasm] + YDR472W_COP_coated [cytoplasm] => H+ [cytoplasm] + phosphate [cytoplasm] + GDP [cytoplasm] + YDR472W [Golgi] | several | - | - | -
YEL002C_co_translation_TC_sec_SPC_complex: YEL002C Signal peptidase | H2O [cytoplasm] + YEL002C_translocate_3 [cytoplasm] => YEL002C [endoplasmic reticulum] + YEL002C_sp [endoplasmic reticulum] | several | - | - | -
YEL002C_export_sp_to_c: YEL002C_export sp to cytosol | YEL002C_sp [endoplasmic reticulum] => YEL002C_sp [cytoplasm] | several | - | - | -
YEL002C_ERADM_sec_Sbh1p_Sss1p_Ssh1p_Cdc48p_Ubx2p_Ufd1p_Npl4p_complex: YEL002C M9 ERADM sec Sbh1p Sss1p Ssh1p Cdc48p Ubx2p Ufd1p Npl4p complex | 8 Ubiquitin_for_Transfer [cytoplasm] + YEL002C_M9_misf_G5 [endoplasmic reticulum] => 8 Ubiquitin [cytoplasm] + YEL002C_M9_misf_G6 [cytoplasm] | several | - | - | -
YEL002C_ERAD7A_sec_Dsk2p_Rad23p_Png1p_Uba1p_complex: YEL002C M9 ERAD sec Dsk2p Rad23p Png1p Uba1p complex | YEL002C_M9_misf_G6 [cytoplasm] => 4 N-acetyl-alpha-D-glucosamine 1-phosphate [cytoplasm] + 14 D-mannose [endoplasmic reticulum] + YEL002C_misfolding [cytoplasm] | several | - | - | -
YEL002C_COPII_ERGL_sec_Sec13p_Sec31p_Sec16p_Sed4p_Sec5p_Sec17p_complex: YEL002C_M8_COPII_common_ERGLA_Sec12p_Sar1p_Sec23p_Sec24p_Erv29p COPII formation | YEL002C_M8_COP_coated [endoplasmic reticulum] => YEL002C_M8_COP_coated [cytoplasm] | several | - | - | -
YEL002C_COPII_ERGL_sec_Ypt1p_Uso1p_bug1p_Bet3p_Bet5p_Trs20p_Trs23p_Trs31p_Trs33p_complex: YEL002C_M8_COPII_common_ERGLA_Ypt1p_Uso1p_bug1p_Bet3p_Bet5p_Trs20p_Trs23p_Trs31p_Trs33p COPII fusion | H2O [cytoplasm] + GTP [cytoplasm] + YEL002C_M8_COP_coated [cytoplasm] => H+ [cytoplasm] + phosphate [cytoplasm] + GDP [cytoplasm] + YEL002C_M8 [Golgi] | several | - | - | -
YEL002C_GLER_COPI_formation_sec_Arf1p_Gea1p_Gea2p_Rer1p_Erd2p_Cop1p_Sec26p_Sec27p_Sec21p_Ret2p_Sec28p_Ret3p_complex: YEL002C M8 GNG G4 mature GLER COPI formation Arf1p Gea1p Gea2p Rer1p Erd2p Cop1p Sec26p Sec27p Sec21p Ret2p Sec28p Ret3p | 2 H2O [cytoplasm] + 2 GTP [cytoplasm] + YEL002C_M8_GNG_G4_mature [Golgi] => 2 H+ [cytoplasm] + 2 phosphate [cytoplasm] + 2 GDP [cytoplasm] + YEL002C_M8_GNG_G4_mature_COPI_G1 [cytoplasm] | several | - | - | -
YEL002C_GLER_COPI_uncoating_and_fission_sec_Rer1p_Ret2p_Cop1p_Sec27p_Sec21p_Bet1p_complex: YEL002C M8 GNG G4 mature GLER COPI uncoating and fission Rer1p Ret2p Cop1p Sec27p Sec21p Bet1p | YEL002C_M8_GNG_G4_mature_COPI_G1 [cytoplasm] => YEL002C_mature [endoplasmic reticulum] | several | - | - | -
YEL002C_GLER3_Final_demand: YEL002C_M8_GNG_G4_mature_GLER3_final demand | YEL002C_mature [endoplasmic reticulum] => YEL002C_folding [endoplasmic reticulum membrane] | several | - | - | -
YEL036C_co_translation_TC_sec_SPC_complex: YEL036C Signal peptidase | H2O [cytoplasm] + YEL036C_translocate_3 [cytoplasm] => YEL036C [endoplasmic reticulum] + YEL036C_sp [endoplasmic reticulum] | several | - | - | -
YEL036C_export_sp_to_c: YEL036C_export sp to cytosol | YEL036C_sp [endoplasmic reticulum] => YEL036C_sp [cytoplasm] | several | - | - | -
YEL036C_ERADM_sec_Sbh1p_Sss1p_Ssh1p_Cdc48p_Ubx2p_Ufd1p_Npl4p_complex | 8 Ubiquitin_for_Transfer [cytoplasm] + YEL036C_misf_G5 [endoplasmic reticulum] => 8 Ubiquitin [cytoplasm] + YEL036C_misf_G6 [cytoplasm] | several | - | - | -
YEL036C_COPII_ERGL_sec_Sec13p_Sec31p_Sec16p_Sed4p_Sec5p_Sec17p_complex: YEL036C_COPII_common_ERGLA_Sec12p_Sar1p_Sec23p_Sec24p_Erv29p COPII formation | YEL036C_COP_coated [endoplasmic reticulum] => YEL036C_COP_coated [cytoplasm] | several | - | - | -